Glycolysis / Gluconeogenesis in Escherichia coli (genome 562.47714)
Subsystem of BiGGr 562_47714, a genome-scale metabolic model of Escherichia coli (genome 562.47714). It holds 18 reactions and 32 genes.
The model file names no subsystems; reactions are grouped by the subsystem or pathway that their identifiers have in BiGG, VMH, KEGG or MetaCyc, so a group may be only a fragment of its pathway.

1. Glucose-1-phosphatase, EC 3.1.3.10
   D-glucopyranose 1-phosphate(2-) + H2O → D-glucopyranose + phosphate  (cytosol)
   Genes: IGPJAEPD_02448 or IGPJAEPD_04037 or IGPJAEPD_03852

2. hexokinase (D-glucose:ATP), EC 2.7.1.1, 2.7.1.2
   ATP(4-) + D-glucopyranose → ADP(3-) + D-glucopyranose 6-phosphate(2-) + hydron  (cytosol)
   Genes: IGPJAEPD_02543
   Rhea 17825

3. pyruvate kinase, EC 2.7.1.40
   ADP(3-) + hydron + phosphonatoenolpyruvate → ATP(4-) + pyruvate  (cytosol)
   Genes: IGPJAEPD_02011 or IGPJAEPD_01833
   Rhea 18157

4. glucose-1-phosphate adenylyltransferase, EC 2.7.7.27
   ATP(4-) + D-glucopyranose 1-phosphate(2-) + hydron → ADP alpha-D-glucoside(2-) + diphosphate(3-)  (cytosol)
   Genes: IGPJAEPD_03576

5. phosphoenolpyruvate synthase, EC 2.7.9.2
   ATP(4-) + H2O + pyruvate → adenosine 5'-monophosphate(2-) + 2 hydron + phosphonatoenolpyruvate + phosphate  (cytosol)
   Genes: IGPJAEPD_01860
   Rhea 11364

6. glyceraldehyde-3-phosphate dehydrogenase, EC 1.2.1.12, 1.2.1.59
   glyceraldehyde 3-phosphate(2-) + NAD(1-) + phosphate ⇌ 3-phosphonato-D-glyceroyl phosphate(4-) + hydron + NADH(2-)  (cytosol)
   Genes: IGPJAEPD_01936 or IGPJAEPD_01571

7. phosphoglycerate kinase, EC 2.7.2.3
   3-phosphonato-D-glycerate(3-) + ATP(4-) ⇌ 3-phosphonato-D-glyceroyl phosphate(4-) + ADP(3-)  (cytosol)
   Genes: IGPJAEPD_03082
   Rhea 14801

8. enolase, EC 4.2.1.11
   2-phosphonato-D-glycerate(3-) ⇌ H2O + phosphonatoenolpyruvate  (cytosol)
   Genes: IGPJAEPD_02932
   Rhea 10164

9. phosphofructokinase, EC 2.7.1.11
   ATP(4-) + beta-D-fructofuranose 6-phosphate(2-) → ADP(3-) + beta-D-fructofuranose 1,6-bisphosphate(4-) + hydron  (cytosol)
   Genes: IGPJAEPD_04071 or IGPJAEPD_01881
   Rhea 16109

10. fructose-bisphosphatase, EC 3.1.3.11
   beta-D-fructofuranose 1,6-bisphosphate(4-) + H2O → beta-D-fructofuranose 6-phosphate(2-) + phosphate  (cytosol)
   Genes: IGPJAEPD_04399 or IGPJAEPD_04080 or IGPJAEPD_03086 or IGPJAEPD_03852
   Rhea 11064

11. glucose-6-phosphate isomerase, EC 5.3.1.9
   D-glucopyranose 6-phosphate(2-) ⇌ beta-D-fructofuranose 6-phosphate(2-)  (cytosol)
   Genes: IGPJAEPD_04180

12. fructose 6-phosphate aldolase, EC 4.1.2
   beta-D-fructofuranose 6-phosphate(2-) ⇌ dihydroxyacetone + glyceraldehyde 3-phosphate(2-)  (cytosol)
   Genes: IGPJAEPD_00976 or IGPJAEPD_04102

13. fructose-bisphosphate aldolase, EC 4.1.2.13
   beta-D-fructofuranose 1,6-bisphosphate(4-) ⇌ glycerone phosphate(2-) + glyceraldehyde 3-phosphate(2-)  (cytosol)
   Genes: IGPJAEPD_03081 or IGPJAEPD_02247

14. triose-phosphate isomerase, EC 5.3.1.1
   glycerone phosphate(2-) ⇌ glyceraldehyde 3-phosphate(2-)  (cytosol)
   Genes: IGPJAEPD_04074

15. pyruvate dehydrogenase, EC 1.2.1, 1.2.1.51, 1.2.4.1
   coenzyme A(4-) + NAD(1-) + pyruvate → acetyl-CoA(4-) + CO2 + NADH(2-)  (cytosol)
   Genes: IGPJAEPD_00109 and IGPJAEPD_00110 and IGPJAEPD_00108
   Rhea 28042

16. glucose-6-phosphate phosphatase, EC 3.1.3.58, 3.1.3.9
   D-glucopyranose 6-phosphate(2-) + H2O → D-glucopyranose + phosphate  (cytosol)
   Genes: IGPJAEPD_00973 or IGPJAEPD_03979 or IGPJAEPD_02448
   Rhea 16689

17. Glucose-1-phosphatase, EC 3.1.3.10
   D-glucopyranose 1-phosphate(2-) + H2O → D-glucopyranose + phosphate  (periplasm)
   Genes: IGPJAEPD_01154 or IGPJAEPD_00473

18. phosphoglycerate mutase, EC 5.4.2.1, 5.4.2.11, 5.4.2.12
   2-phosphonato-D-glycerate(3-) ⇌ 3-phosphonato-D-glycerate(3-)  (cytosol)
   Genes: IGPJAEPD_00844 or IGPJAEPD_03765
   Rhea 15901